One subsystem of Bordetella pertussis Tohama I SEED model (ModelSEED/ProjectNotebooks), a genome-scale metabolic model of Bordetella pertussis Tohama I: 6 reactions and 6 genes.

1. glycine oxidase, EC 1.4.3.19
   Glycine → 3 H+ + Iminoglycine  (cytosol)
   Genes: peg.1929

2. 4-amino-5-hydroxymethyl-2-methylpyrimidine synthetase
   H2O + AIR ⇌ 0.5 O2 + Phosphate + 2 H+ + Glycolaldehyde + Toxopyrimidine  (cytosol)
   Genes: peg.174

3. ATP:4-amino-5-hydroxymethyl-2-methylpyrimidine 5-phosphotransferase, EC 2.7.1.49
   ATP + Toxopyrimidine ⇌ ADP + 4-Amino-5-phosphomethyl-2-methylpyrimidine  (cytosol)
   Genes: peg.271 or peg.3180

4. ATP:4-amino-2-methyl-5-phosphomethylpyrimidine phosphotransferase, EC 2.7.4.7
   ATP + 4-Amino-5-phosphomethyl-2-methylpyrimidine ⇌ ADP + 4-Amino-2-methyl-5-diphosphomethylpyrimidine  (cytosol)
   Genes: peg.271 or peg.3180

5. 2-Methyl-4-amino-5-hydroxymethylpyrimidine-diphosphate:4-methyl-5-, EC 2.5.1.3
   H+ + 4-Methyl-5--2-phosphoethyl-thiazole + 4-Amino-2-methyl-5-diphosphomethylpyrimidine ⇌ PPi + Thiamine phosphate  (cytosol)
   Genes: peg.270

6. ATP:thiamin-phosphate phosphotransferase, EC 2.7.4.16
   ATP + Thiamine phosphate ⇌ ADP + TPP  (cytosol)
   Genes: peg.3076

Genes: peg.1929, peg.174, peg.271, peg.3180, peg.3076, peg.270

Subsystem: Thiamin biosynthesis